Cardiolipin Biosynthesis CL(i-12:0/i-20:0/a-21:0/i-22:0) (SMP0053734, PW054642)

Organism: Homo sapiens
Category: Disease

Description:
Cardiolipin (CL) is an important component of the inner mitochondrial membrane where it constitutes about 20% of the total lipid composition. It is essential for the optimal function of numerous enzymes that are involved in mitochondrial energy metabolism. (Wikipedia) Cardiolipin biosynthesis occurs mainly in the mitochondria, but there also exists an alternative synthesis route for CDP-diacylglycerol that takes place in the endoplasmic reticulum. This second route may supplement this pathway. All membrane-localized enzymes are coloured dark green in the image. First, dihydroxyacetone phosphate (or glycerone phosphate) from glycolysis is used by the cytosolic enzyme glycerol-3-phosphate dehydrogenase [NAD(+)] to synthesize sn-glycerol 3-phosphate. Second, the mitochondrial outer membrane enzyme glycerol-3-phosphate acyltransferase esterifies an acyl-group to the sn-1 position of sn-glycerol 3-phosphate to form 1-acyl-sn-glycerol 3-phosphate (lysophosphatidic acid or LPA). Third, the enzyme 1-acyl-sn-glycerol-3-phosphate acyltransferase converts LPA into phosphatidic acid (PA or 1,2-diacyl-sn-glycerol 3-phosphate) by esterifying an acyl-group to the sn-2 position of the glycerol backbone. PA is then transferred to the inner mitochondrial membrane to continue cardiolipin synthesis. Fourth, magnesium-dependent phosphatidate cytidylyltransferase catalyzes the conversion of PA into CDP-diacylglycerol. Fifth, CDP-diacylglycerol--glycerol-3-phosphate 3-phosphatidyltransferase synthesizes phosphatidylglycerophosphate (PGP). Sixth, phosphatidylglycerophosphatase and protein-tyrosine phosphatase dephosphorylates PGP to form phosphatidylglycerol (PG). Last, cardiolipin synthase catalyzes the synthesis of cardiolipin by transferring a phosphatidyl group from a second CDP-diacylglycerol to PG. It requires a divalent metal cation cofactor. Newly synthesized cardiolipins undergo remodeling, a process carried out by the enzyme tafazzin. A mutated tafazzin gene disrupts this post-synthetic remodeling and causes Barth syndrome (BTHS), an X-linked human disease (PMID: 16973164). BTHS patients seem to lack acyl specificity and consequently, many potential cardiolipin species can exist (PMID: 16226238).

Reactions:
1. NADH + Dihydroxyacetone phosphate + Hydrogen Ion => NAD + Glycerol 3-phosphate; catalysed by Glycerol-3-phosphate dehydrogenase [NAD(+)], cytoplasmic (GPD1)
2. Isododecanoyl-CoA + Glycerol 3-phosphate => Coenzyme A + LPA(i-12:0/0:0); catalysed by Glycerol-3-phosphate acyltransferase 1, mitochondrial (GPAM)
3. LPA(i-12:0/0:0) + Isoeicosanoyl-CoA => Coenzyme A + PA(i-12:0/i-20:0); catalysed by 1-acyl-sn-glycerol-3-phosphate acyltransferase epsilon (AGPAT5)
4. Cytidine triphosphate + PA(i-12:0/i-20:0) => CDP-DG(i-12:0/i-20:0) + Pyrophosphate; catalysed by Phosphatidate cytidylyltransferase 2 (CDS2); EC 2.7.7.41
5. CDP-DG(i-12:0/i-20:0) + Glycerol 3-phosphate => Cytidine monophosphate + PGP(i-12:0/i-20:0); catalysed by CDP-diacylglycerol--glycerol-3-phosphate 3-phosphatidyltransferase, mitochondrial (PGS1); EC 2.7.8.5
6. Water + PGP(i-12:0/i-20:0) => Phosphate + PG(i-12:0/i-20:0); catalysed by Phosphatidylglycerophosphatase and protein-tyrosine phosphatase 1 (PTPMT1)
7. CDP-DG(a-21:0/i-22:0) + PG(i-12:0/i-20:0) => Cytidine monophosphate + CL(i-12:0/i-20:0/a-21:0/i-22:0); catalysed by Cardiolipin synthase (CRLS1)

Linked pathways:
Glycolysis via Dihydroxyacetone phosphate

Proteins:
Phosphatidate cytidylyltransferase 2 (CDS2, O95674); Cardiolipin synthase (CRLS1, Q9UJA2); CDP-diacylglycerol--glycerol-3-phosphate 3-phosphatidyltransferase, mitochondrial (PGS1, Q32NB8); Glycerol-3-phosphate acyltransferase 1, mitochondrial (GPAM, Q9HCL2); Glycerol-3-phosphate dehydrogenase [NAD(+)], cytoplasmic (GPD1, P21695); Phosphatidylglycerophosphatase and protein-tyrosine phosphatase 1 (PTPMT1, Q8WUK0); 1-acyl-sn-glycerol-3-phosphate acyltransferase epsilon (AGPAT5, Q9NUQ2)

Metabolites:
CDP-DG(a-21:0/i-22:0); CDP-DG(i-12:0/i-20:0); CL(i-12:0/i-20:0/a-21:0/i-22:0); Coenzyme A; Cytidine monophosphate; Cytidine triphosphate; Dihydroxyacetone phosphate; Glycerol 3-phosphate; Hydrogen Ion; Isododecanoyl-CoA; Isoeicosanoyl-CoA; LPA(i-12:0/0:0); NAD; NADH; PA(i-12:0/i-20:0); PG(i-12:0/i-20:0); PGP(i-12:0/i-20:0); Phosphate; Pyrophosphate; Water

References:
PMID 16678169, PMID 21173190, PMID 22409430, PMID 18238778, PMID 16460752, PMID 24549054, PMID 7772607, PMID 14702039, PMID 17974005